One subsystem of Model Exported from COBRA Toolbox (hongzhonglu/yeast_GEM_multi_omics_analysis), a genome-scale metabolic model of Saccharomyces cerevisiae S288C: 11 reactions and 20 genes.

- beta-D-mannosyldiacetylchitobiosyldiphosphodolichol + GDP-alpha-D-mannose + H+ => alpha-D-mannosyl-beta-D-mannosyldiacetylchitobiosyldiphosphodolichol + GDP in the cytoplasm. alpha 1,2-mannosyltransferase, encoded by KTR4 [YBR199W] or KTR3 [YBR205W] or KRE2 [YDR483W] or YUR1 [YJL139C] or KTR2 [YKR061W] or KTR5 [YNL029C] or KTR1 [YOR099W] or KTR6 [YPL053C]. model.S(604,171) curated (PR #222)
- dolichyl phosphate + GDP-alpha-D-mannose => dolichyl D-mannosyl phosphate + GDP + H+ in the cytoplasm. dolichyl-phosphate D-mannosyltransferase, encoded by DPM1 [YPR183W]. model.S(601,318) curated (PR #222)
- dolichyl D-mannosyl phosphate => dolichyl phosphate + mannan in the cytoplasm. dolichyl-phosphate-mannose--protein mannosyltransferase, encoded by (PMT2 [YAL023C] and PMT1 [YDL095W]) or PMT5 [YDL093W] or PMT4 [YJR143C] or PMT3 [YOR321W]. model.S(602,319) curated (PR #222)
- H+ + Dolichyl beta-D-glucosyl phosphate + G10599 <=> dolichyl phosphate + G00008 in the cytoplasm. dolichyl beta-D-glucosyl phosphate:D-Glc-alpha-(1->3)-D-Glc-alpha-(1->3)-D-Man-alpha-(1->2)-D-Man-alpha-(1->2)-D-Man-alpha-(1->3)-[D-Man-alpha-(1->2)-D-Man-alpha-(1->3)-[D-Man-alpha-(1->2)-D-Man-alpha-(1->6)]-D-Man-alpha-(1->6)]-D-Man-beta-(1->4)-D-GlcNAc-beta-(1->4)-D-GlcNAc-diphosphodolichol alpha-1,2-glucosyltransferase, encoded by DIE2 [YGR227W]. added after new annotation (PR #142) | model.S(602,3618) curated (PR #222)
- H+ + Dolichyl beta-D-glucosyl phosphate + G00007 <=> dolichyl phosphate + G10598 in the cytoplasm. dolichyl beta-D-glucosyl phosphate:D-Man-alpha-(1->2)-D-Man-alpha-(1->2)-D-Man-alpha-(1->3)-[D-Man-alpha-(1->2)-D-Man-alpha-(1->3)-[D-Man-alpha-(1->2)-D-Man-alpha-(1->6)]-D-Man-alpha-(1->6)]-D-Man-beta-(1->4)-D-GlcNAc-beta-(1->4)-D-GlcNAc-diphosphodolichol alpha-1,3-glucosyltransferase, encoded by ALG6 [YOR002W]. added after new annotation (PR #142) | model.S(602,3681) curated (PR #222)
- H+ + Dolichyl beta-D-glucosyl phosphate + G10598 <=> dolichyl phosphate + G10599 in the cytoplasm. dolichyl beta-D-glucosyl phosphate:D-Glc-alpha-(1->3)-D-Man-alpha-(1->2)-D-Man-alpha-(1->2)-D-Man-alpha-(1->3)-[D-Man-alpha-(1->2)-D-Man-alpha-(1->3)-[D-Man-alpha-(1->2)-D-Man-alpha-(1->6)]-D-Man-alpha-(1->6)]-D-Man-beta-(1->4)-D-GlcNAc-beta-(1->4)-D-GlcNAc-diphosphodolichol alpha-1,3-glucosyltransferase, encoded by ALG8 [YOR067C]. added after new annotation (PR #142) | model.S(602,3682) curated (PR #222)
- H2O + G00171 <=> D-glucose + G00010 in the cytoplasm. Glucosidase 2 subunit alpha (EC 3.2.1.84) (Alpha-glucosidase II subunit alpha) (Glucosidase II subunit alpha) (Reversal of TOR2 lethality protein 2), encoded by ROT2 [YBR229C]. added after new annotation (PR #142)
- H2O + G00010 <=> D-glucose + G00011 in the cytoplasm. Glucosidase 2 subunit alpha (EC 3.2.1.84) (Alpha-glucosidase II subunit alpha) (Glucosidase II subunit alpha) (Reversal of TOR2 lethality protein 2), encoded by ROT2 [YBR229C]. added after new annotation (PR #142)
- GDP-alpha-D-mannose + G10694 <=> H+ + GDP + G01813 in the cytoplasm. Initiation-specific alpha-1,6-mannosyltransferase (EC 2.4.1.232) (Outer chain elongation protein 1), encoded by OCH1 [YGL038C]. added after new annotation (PR #142)
- 2 GDP-alpha-D-mannose + G00005 <=> 2 H+ + 2 GDP + G10526 in the cytoplasm. GDP-mannose:glycolipid 1,2-alpha-D-mannosyltransferase, encoded by ALG11 [YNL048W]. added after new annotation (PR #142)
- 2 GDP-alpha-D-mannose + G10526 <=> 2 H+ + 2 GDP + G00006 in the cytoplasm. GDP-mannose:glycolipid 1,2-alpha-D-mannosyltransferase, encoded by ALG11 [YNL048W]. added after new annotation (PR #142)

Genes: KTR4, KTR3, KRE2, YUR1, KTR2, KTR5, KTR1, KTR6, DPM1, PMT2, PMT1, PMT5, PMT4, PMT3, ROT2, OCH1, DIE2, ALG11, ALG6, ALG8

Subsystem: N-glycan biosynthesis